HB (cumbof/muODE): L-lysine fermentation to acetate and butanoate
Organism: an organism or community that the file does not name
24 reactions and 6 genes.

reaction | equation | compartment | EC | gene rule | PMID
ATP:acetate phosphotransferase | ATP + Acetate ⇌ ADP + Acetylphosphate | cytosol | 2.7.2.1 | DS996846_1_138 | -
acetyl-CoA:phosphate acetyltransferase | Phosphate + Acetyl-CoA ⇌ CoA + Acetylphosphate | cytosol | 2.3.1.8 | DS996841_1_697 | -
Succinyl-CoA:acetyl-CoA C-acyltransferase | CoA + 3-Oxoadipyl-CoA → Acetyl-CoA + Succinyl-CoA | cytosol | 2.3.1.16, 2.3.1.9 | DS996842_1_126 or DS996842_1_127 | -
Acetyl-CoA:acetyl-CoA C-acetyltransferase | 2 Acetyl-CoA ⇌ CoA + Acetoacetyl-CoA | cytosol | 2.3.1.16, 2.3.1.9 | DS996842_1_126 or DS996842_1_127 | -
acetyl-CoA:propanoyl-CoA 2-C-acetyltransferase | Acetyl-CoA + Propionyl-CoA ⇌ CoA + 2-Methylacetoacetyl-CoA | cytosol | 2.3.1.16, 2.3.1.9 | DS996842_1_126 or DS996842_1_127 | -
butanoyl-CoA:acetyl-CoA C-butanoyltransferase | Acetyl-CoA + Butyryl-CoA ⇌ CoA + 3-Oxohexanoyl-CoA | cytosol | 2.3.1.16, 2.3.1.9 | DS996842_1_126 or DS996842_1_127 | -
Octanoyl-CoA:acetyl-CoA C-acyltransferase | Acetyl-CoA + Octanoyl-CoA ⇌ CoA + 3-Oxodecanoyl-CoA | cytosol | 2.3.1.16, 2.3.1.9 | DS996842_1_126 or DS996842_1_127 | -
myristoyl-CoA:acetylCoA C-myristoyltransferase | Acetyl-CoA + Myristoyl-CoA ⇌ CoA + 3-Oxopalmitoyl-CoA | cytosol | 2.3.1.16, 2.3.1.9 | DS996842_1_126 or DS996842_1_127 | -
Decanoyl-CoA:acetyl-CoA C-acyltransferase | Acetyl-CoA + Decanoyl-CoA ⇌ CoA + 3-Oxododecanoyl-CoA | cytosol | 2.3.1.16, 2.3.1.9 | DS996842_1_126 or DS996842_1_127 | -
Hexanoyl-CoA:acetyl-CoA C-acyltransferase | Acetyl-CoA + Hexanoyl-CoA ⇌ CoA + 3-Oxooctanoyl-CoA | cytosol | 2.3.1.16, 2.3.1.9 | DS996842_1_126 or DS996842_1_127 | -
rxn03796 | CoA + Benzoyl acetyl-CoA ⇌ H+ + Acetyl-CoA + Benzoyl-CoA | cytosol | 2.3.1.16, 2.3.1.9 | DS996842_1_126 or DS996842_1_127 | -
Acyl-CoA:acetyl-CoA C-acyltransferase | Acetyl-CoA + Acyl-CoA ⇌ CoA + 3-Oxoacyl-CoA | cytosol | 2.3.1.16, 2.3.1.9 | DS996842_1_126 or DS996842_1_127 | -
Lauroyl-CoA:acetyl-CoA C-acyltransferase | Acetyl-CoA + Lauroyl-CoA ⇌ CoA + 3-Oxotetradecanoyl-CoA | cytosol | 2.3.1.16, 2.3.1.9 | DS996842_1_126 or DS996842_1_127 | -
rxn07681 | Acetyl-CoA + OPC6-CoA ⇌ CoA + 3-Oxo-OPC8-CoA | cytosol | 2.3.1.16, 2.3.1.9 | DS996842_1_126 or DS996842_1_127 | -
rxn07685 | Acetyl-CoA + OPC4-CoA ⇌ CoA + 3-Oxo-OPC6-CoA | cytosol | 2.3.1.16, 2.3.1.9 | DS996842_1_126 or DS996842_1_127 | -
rxn07689 | Acetyl-CoA + (+)-7-Isojasmonic acid CoA ⇌ CoA + 3-Oxo-OPC4-CoA | cytosol | 2.3.1.16, 2.3.1.9 | DS996842_1_126 or DS996842_1_127 | -
rxn07727 | Acetyl-CoA + (4Z,7Z,10Z,13Z,16Z,19Z)-Docosahexaenoyl-CoA ⇌ CoA + (6Z,9Z,12Z,15Z,18Z,21Z)-3-Oxotetracosahexa-6,9,12,15,18,21-enoyl-CoA | cytosol | 2.3.1.16, 2.3.1.9 | DS996842_1_126 or DS996842_1_127 | -
rxn07743 | Acetyl-CoA + (4Z,7Z,10Z,13Z,16Z)-Docosapentaenoyl-CoA ⇌ CoA + (6Z,9Z,12Z,15Z,18Z)-3-Oxotetracosapenta-6,9,12,15,18-enoyl-CoA | cytosol | 2.3.1.16, 2.3.1.9 | DS996842_1_126 or DS996842_1_127 | -
7-methyl-3-oxo-6-octenoyl-CoA:acetyl-CoA C-acyltransferase | CoA + 7-Methyl-3-oxo-6-octenoyl-CoA ⇌ Acetyl-CoA + 5-Methylhex-4-enoyl-CoA | cytosol | 2.3.1.16, 2.3.1.9 | DS996842_1_126 or DS996842_1_127 | -
3-methylcrotonyl-CoA:acetyl-CoA C-acyltransferase | CoA + 5-Methyl-3-oxo-4-hexenoyl-CoA ⇌ H+ + Acetyl-CoA + Dimethylacryloyl-CoA | cytosol | 2.3.1.16, 2.3.1.9 | DS996842_1_126 or DS996842_1_127 | -
ATP:propanoate phosphotransferase | ATP + Propionate ⇌ ADP + Propionyl phosphate | cytosol | 2.7.2.15, 2.7.2.1 | DS996846_1_138 | -
acetyl-CoA C-acyltransferase, putative / 3-ketoacyl-CoA thiolase, putative | CoA + 3alpha,7alpha-Dihydroxy-5beta-24-oxocholestanoyl-CoA → Propionyl-CoA + Chenodeoxyglycocholoyl-CoA | cytosol | 2.3.1.16, 2.3.1.9 | DS996842_1_126 or DS996842_1_127 | -
3-ketoacyl-CoA thiolase | CoA + 3-Oxostearoyl-CoA → H+ + Acetyl-CoA + Palmitoyl-CoA | cytosol | 2.3.1.16, 2.3.1.9 | DS996842_1_126 or DS996842_1_127 | -
Butyryl-CoA dehydrogenase (Etf complex) | 2 NADH + Crotonyl-CoA + 2 Oxidizedferredoxin → 2 NAD + Butyryl-CoA + 2 Reducedferredoxin | cytosol | 1.3.1.109 | DS996842_1_129 or DS996842_1_130 | -

Genes: DS996841_1_697, DS996842_1_126, DS996842_1_127, DS996846_1_138, DS996842_1_129, DS996842_1_130